AGORA2 Escherichia coli 09BKT078844: Propanoate metabolism
Organism: Escherichia coli 09BKT078844
18 reactions and 32 genes.

1. 2-Hydroxybutyrate:NAD+ Oxidoreductase, EC 1.1.1.27
   2-Hydroxybutyrate + Nicotinamide adenine dinucleotide <=> 2-Oxobutanoate + proton + Nicotinamide adenine dinucleotide - reduced  (cytosol)
   Genes: BC27_RS04145

2. 2-Oxobutanoate formate lyase, EC 2.3.1.54
   2-Oxobutanoate + Coenzyme A => Formate + Propanoyl-CoA  (cytosol)
   Genes: (BC27_RS02265 or BC27_RS06600) or BC27_RS06600

3. 2-Methylcitrate Synthase, EC 2.3.3.5
   Water + Oxaloacetate + Propanoyl-CoA => 2-methylcitrate(3-) + Coenzyme A + proton  (cytosol)
   Genes: (WP_001285914.1 or BC27_RS22340) or BC27_RS01985

4. 2-methylcitrate dehydratase, EC 4.2.1.79
   2-methylcitrate(3-) => (Z)-but-2-ene-1,2,3-tricarboxylate + Water  (cytosol)
   Genes: BC27_RS22335 or WP_001275870.1

5. 2-methylisocitrate dehydratase, EC 4.2.1.99
   (Z)-but-2-ene-1,2,3-tricarboxylate + Water => (2S,3R)-3-hydroxybutane-1,2,3-tricarboxylate  (cytosol)

6. methylisocitrate lyase, EC 4.1.3.30
   (2S,3R)-3-hydroxybutane-1,2,3-tricarboxylate <=> Pyruvate + Succinate  (cytosol)
   Genes: BC27_RS22345 or WP_000052201.1

7. Malonyl CoA pyruvate carboxytransferase
   Malonyl-CoA + Pyruvate <=> Acetyl-CoA + Oxaloacetate  (cytosol)
   Genes: BC27_RS00745

8. S 2 Methyl 3 oxopropanoyl CoA pyruvate carboxyltransferase
   (S)-methylmalonyl-CoA(5-) + Pyruvate <=> Oxaloacetate + Propanoyl-CoA  (cytosol)
   Genes: BC27_RS00745

9. Propanoyl-CoA:acetyl-CoA C-acyltransferase
   choloyl-CoA(4-) + Propanoyl-CoA <=> 3alpha,7alpha,12alpha-trihydroxy-24-oxo-5beta-cholestan-26-oyl-CoA(4-) + Coenzyme A  (cytosol)
   Genes: WP_001301800.1 or BC27_RS22295

10. Phosphate acetyltransferase, EC 2.3.1.8
   hydrogenphosphate + Propanoyl-CoA => Coenzyme A + Propanoyl phosphate  (cytosol)
   Genes: BC27_RS10470 or WP_000582946.1 or WP_000086716.1

11. Propionate kinase, EC 2.7.2.1
   ADP + Propanoyl phosphate <=> ATP + Propionate  (cytosol)
   Genes: (WP_000095707.1 or BC27_RS06595 or BC27_RS10475) or (BC27_RS06595 or WP_001301837.1) or (BC27_RS06595 or WP_001301837.1)

12. Acetate Coenzyme A Ligase (ADP-Forming), EC 6.2.1.13
   ATP + Coenzyme A + Propionate => ADP + hydrogenphosphate + Propanoyl-CoA  (cytosol)
   Genes: (BC27_RS01610 or WP_000078217.1) and (WP_000010271.1 or BC27_RS22330)

13. Acetyl Coenzyme A Synthase (Propionate), EC 6.2.1.17
   ATP + Coenzyme A + Propionate => AMP + Propanoyl-CoA + Diphosphate  (cytosol)
   Genes: BC27_RS22330 or WP_000010271.1

14. 3-Hydroxypropionate Dehydrogenase, EC 1.1.1.59
   3-hydroxypropionate + Nicotinamide adenine dinucleotide <=> proton + 3-oxopropanoate + Nicotinamide adenine dinucleotide - reduced  (cytosol)
   Genes: BC27_RS14985

15. 3-Oxopropanoate:NADP+ oxidoreductase (decarboxylating, CoA-acetylating)
   Coenzyme A + 3-oxopropanoate + Nicotinamide adenine dinucleotide phosphate <=> proton + Malonyl-CoA + Nicotinamide adenine dinucleotide phosphate - reduced  (cytosol)
   Genes: BC27_RS05185 or WP_000799956.1

16. Acetoacetyl Coenzyme A:Acetate Coa-Transferase, EC 6.2.1.16
   Acetoacetate + ATP + Coenzyme A => Acetoacetyl-CoA + AMP + Diphosphate  (cytosol)
   Genes: unknown gene and (WP_000954308.1 or BC27_RS13560)

17. ATP:branched-chain-fatty-acid 1-phosphotransferase
   ATP + proton + Isobutyrate, 2-Methylpropanoate <=> 2-Methylpropanoyl phosphate + ADP  (cytosol)
   Genes: WP_001290322.1

18. Methylmalonyl-CoA mutase, EC 5.4.99.2
   Succinyl-CoA <=> (R)-methylmalonyl-CoA(5-)  (cytosol)
   Genes: BC27_RS07320 or WP_000064252.1